Phenylalanine, tyrosine and tryptophan biosynthesis in Priestia filamentosa
Subsystem of KBase model GCF_000972245.3, a genome-scale metabolic model of Priestia filamentosa. It holds 19 reactions and 21 genes.
The model file names no subsystems; reactions are grouped by the subsystem or pathway that their identifiers have in BiGG, VMH, KEGG or MetaCyc, so a group may be only a fragment of its pathway.

1. ATP:shikimate 3-phosphotransferase (rxn01739_c0), EC 2.7.1.71
   ATP + Shikimate ⇌ ADP + H+ + 3-phosphoshikimate  (cytosol)
   Genes: BEH_RS04115

2. Phosphoenolpyruvate:3-phosphoshikimate 5-O-(1-carboxyvinyl)-transferase (rxn02476_c0), EC 2.5.1.19
   Phosphoenolpyruvate + 3-phosphoshikimate ⇌ Phosphate + 5-O--1-Carboxyvinyl-3-phosphoshikimate  (cytosol)
   Genes: BEH_RS18775

3. 5-O-(1-Carboxyvinyl)-3-phosphoshikimate phosphate-lyase (chorismate-forming) (rxn01255_c0), EC 4.2.3.5
   5-O--1-Carboxyvinyl-3-phosphoshikimate → Phosphate + Chorismate  (cytosol)
   Genes: BEH_RS18825

4. Chorismate pyruvate-lyase (amino-accepting) (rxn00727_c0), EC 4.1.3.27
   L-Glutamine + Chorismate → Pyruvate + L-Glutamate + H+ + Anthranilate  (cytosol)
   Genes: BEH_RS18815 and BEH_RS00495

5. N-(5-Phospho-D-ribosyl)anthranilate:pyrophosphate phosphoribosyl-transferase (rxn00791_c0), EC 2.4.2.18
   Anthranilate + PRPP → PPi + H+ + N-5-phosphoribosyl-anthranilate  (cytosol)
   Genes: BEH_RS18810

6. N-(5-Phospho-beta-D-ribosyl)anthranilate ketol-isomerase (rxn02508_c0), EC 5.3.1.24
   N-5-phosphoribosyl-anthranilate ⇌ 1-(2-carboxyphenylamino)-1-deoxyribulose 5-phosphate  (cytosol)
   Genes: BEH_RS18800

7. 1-(2-Carboxyphenylamino)-1-deoxy-D-ribulose-5-phosphate carboxy-lyase(cyclizing) (rxn02507_c0), EC 4.1.1.48
   H+ + 1-(2-carboxyphenylamino)-1-deoxyribulose 5-phosphate → H2O + CO2 + Indoleglycerol phosphate  (cytosol)
   Genes: BEH_RS18805

8. (1S,2R)-1-C-(indol-3-yl)glycerol 3-phosphate D-glyceraldehyde-3-phosphate-lyase (rxn01682_c0), EC 4.1.2.8, 4.2.1.20
   Indoleglycerol phosphate ⇌ Glyceraldehyde3-phosphate + indol  (cytosol)
   Genes: BEH_RS18795 and BEH_RS18790

9. L-serine hydro-lyase (adding indole; L-tryptophan-forming) (rxn00474_c0), EC 4.2.1.122, 4.2.1.20
   L-Serine + indol → H2O + L-Tryptophan  (cytosol)
   Genes: BEH_RS18795 and BEH_RS18790

10. chorismate pyruvate-lyase (amino-accepting; anthranilate-forming) (rxn00726_c0), EC 4.1.3.27
   NH3 + Chorismate → H2O + Pyruvate + H+ + Anthranilate  (cytosol)
   Genes: BEH_RS18815 and BEH_RS00495

11. Chorismate pyruvatemutase (rxn01256_c0), EC 5.4.99.5
   Chorismate → Prephenate  (cytosol)

12. Prephenate:NAD+ oxidoreductase(decarboxylating) (rxn01268_c0), EC 1.3.1.12
   NAD + Prephenate → NADH + CO2 + p-hydroxyphenylpyruvate  (cytosol)
   Genes: BEH_RS18780

13. Prephenate:NADP+ oxidoreductase(decarboxylating) (rxn01269_c0), EC 1.3.1.13
   NADP + Prephenate → NADPH + CO2 + p-hydroxyphenylpyruvate  (cytosol)
   Genes: BEH_RS18780

14. prephenate hydro-lyase (decarboxylating; phenylpyruvate-forming) (rxn01000_c0), EC 4.2.1.51, 4.2.1.91
   H+ + Prephenate → H2O + CO2 + Phenylpyruvate  (cytosol)
   Genes: BEH_RS20495

15. L-arogenate:2-oxoglutarate aminotransferase (rxn01270_c0), EC 2.6.1.57, 2.6.1.78
   Oxaloacetate + Pretyrosine ⇌ L-Aspartate + Prephenate  (cytosol)
   Genes: BEH_RS01245 or BEH_RS18785

16. Shikimate:NADP+ 3-oxidoreductase (rxn01740_c0), EC 1.1.1.25, 1.1.1.282
   NADP + Shikimate ⇌ NADPH + H+ + 3-Dehydroshikimate  (cytosol)
   Genes: BEH_RS20190 or BEH_RS15390

17. Phosphoenolpyruvate:D-erythrose-4-phosphate C-(1-carboxyvinyl)transferase (phosphate hydrolysing, 2-carboxy-2-oxoethyl-forming) (rxn01332_c0), EC 2.5.1.54, 4.1.2.15
   H2O + Phosphoenolpyruvate + D-Erythrose4-phosphate → Phosphate + DAHP  (cytosol)
   Genes: BEH_RS16055

18. 2-Dehydro-3-deoxy-D-arabino-heptonate 7-phosphate phosphate-lyase (cyclyzing) (rxn02212_c0), EC 4.2.3.4
   DAHP → Phosphate + 5-Dehydroquinate  (cytosol)
   Genes: BEH_RS18820

19. 3-Dehydroquinate hydro-lyase (rxn02213_c0), EC 4.2.1.10
   5-Dehydroquinate → H2O + 3-Dehydroshikimate  (cytosol)
   Genes: BEH_RS15385 and BEH_RS19585 and BEH_RS08585